A KEGG organism pathway
Organism: Bacillus thuringiensis Al Hakam (Prokaryotes > Bacteria > Bacilli > Bacillus)
Derived from the reference map by orthology, which does not show that the pathway is active here.

Genes
* BALH_r16S01: 16S ribosomal RNA [K01977]
* BALH_r16S02: 16S ribosomal RNA [K01977]
* BALH_r16S03: 16S ribosomal RNA [K01977]
* BALH_r16S04: 16S ribosomal RNA [K01977]
* BALH_r16S05: 16S ribosomal RNA [K01977]
* BALH_r16S06: 16S ribosomal RNA [K01977]
* BALH_r16S07: 16S ribosomal RNA [K01977]
* BALH_r16S08: 16S ribosomal RNA [K01977]
* BALH_r16S09: 16S ribosomal RNA [K01977]
* BALH_r16S10: 16S ribosomal RNA [K01977]
* BALH_r16S11: 16S ribosomal RNA [K01977]
* BALH_r16S12: 16S ribosomal RNA [K01977]
* BALH_r16S13: 16S ribosomal RNA [K01977]
* BALH_r16S14: 16S ribosomal RNA [K01977]
* BALH_r23S01: 23S ribosomal RNA [K01980]
* BALH_r23S014: 23S ribosomal RNA [K01980]
* BALH_r23S02: 23S ribosomal RNA [K01980]
* BALH_r23S03: 23S ribosomal RNA [K01980]
* BALH_r23S04: 23S ribosomal RNA [K01980]
* BALH_r23S05: 23S ribosomal RNA [K01980]
* BALH_r23S06: 23S ribosomal RNA [K01980]
* BALH_r23S07: 23S ribosomal RNA [K01980]
* BALH_r23S08: 23S ribosomal RNA [K01980]
* BALH_r23S09: 23S ribosomal RNA [K01980]
* BALH_r23S10: 23S ribosomal RNA [K01980]
* BALH_r23S11: 23S ribosomal RNA [K01980]
* BALH_r23S12: 23S ribosomal RNA [K01980]
* BALH_r23S13: 23S ribosomal RNA [K01980]
* BALH_r5S01: 5S ribosomal RNA [K01985]
* BALH_r5S02: 5S ribosomal RNA [K01985]
* BALH_r5S03: 5S ribosomal RNA [K01985]
* BALH_r5S04: 5S ribosomal RNA [K01985]
* BALH_r5S05: 5S ribosomal RNA [K01985]
* BALH_r5S06: 5S ribosomal RNA [K01985]
* BALH_r5S07: 5S ribosomal RNA [K01985]
* BALH_r5S08: 5S ribosomal RNA [K01985]
* BALH_r5S09: 5S ribosomal RNA [K01985]
* BALH_r5S10: 5S ribosomal RNA [K01985]
* BALH_r5S11: 5S ribosomal RNA [K01985]
* BALH_r5S12: 5S ribosomal RNA [K01985]
* BALH_r5S13: 5S ribosomal RNA [K01985]
* BALH_r5S14: 5S ribosomal RNA [K01985]
* rpsA (BALH_1353): SSU ribosomal protein S1P [K02945]
* BALH_3458: SSU ribosomal protein S2P [K02967]
* rpsC (BALH_0114): SSU ribosomal protein S3P [K02982]
* rpsD (BALH_4233): SSU ribosomal protein S4P [K02986]
* rpsE (BALH_0125): SSU ribosomal protein S5P [K02988]
* rpsF (BALH_4982): SSU ribosomal protein S6P [K02990]
* rpsG (BALH_0104): SSU ribosomal protein S7P [K02992]
* rpsH (BALH_0122): SSU ribosomal protein S8P [K02994]
* rpsI (BALH_0142): SSU ribosomal protein S9P [K02996]
* rpsJ (BALH_0107): SSU ribosomal protein S10P [K02946]
* rpsK (BALH_0133): SSU ribosomal protein S11P [K02948]
* rpsL (BALH_0103): SSU ribosomal protein S12P [K02950]
* rpsM (BALH_0132): SSU ribosomal protein S13P [K02952]
* rpsN (BALH_0121): SSU ribosomal protein S14P [K02954]
* BALH_3436: SSU ribosomal protein S15P [K02956]
* BALH_3475: SSU ribosomal protein S16P [K02959]
* rpsQ (BALH_0117): SSU ribosomal protein S17P [K02961]
* rpsR (BALH_4980): SSU ribosomal protein S18P [K02963]
* rpsS (BALH_0112): SSU ribosomal protein S19P [K02965]
* rpsT (BALH_3911): SSU ribosomal protein S20P [K02968]
* rpsU (BALH_3899): SSU ribosomal protein S21P [K02970]
* rplA (BALH_0096): LSU ribosomal protein L1P [K02863]
* rplB (BALH_0111): LSU ribosomal protein L2P [K02886]
* rplC (BALH_0108): LSU ribosomal protein L3P [K02906]
* rplD (BALH_0109): LSU ribosomal protein L4P [K02926]
* rplE (BALH_0120): LSU ribosomal protein L5P [K02931]
* rplF (BALH_0123): LSU ribosomal protein L6P [K02933]
* BALH_0102: LSU ribosomal protein L7AE [K07590]
* rplI (BALH_4976): LSU ribosomal protein L9P [K02939]
* rplJ (BALH_0097): LSU ribosomal protein L10P [K02864]
* rplK (BALH_0095): LSU ribosomal protein L11P [K02867]
* rplL (BALH_0098): LSU ribosomal protein L12P [K02935]
* rplM (BALH_0141): LSU ribosomal protein L13P [K02871]
* rplN (BALH_0118): LSU ribosomal protein L14P [K02874]
* rplO (BALH_0127): LSU ribosomal protein L15P [K02876]
* rplP (BALH_0115): LSU ribosomal protein L16P [K02878]
* rplQ (BALH_0135): LSU ribosomal protein L17P [K02879]
* rplR (BALH_0124): LSU ribosomal protein L18P [K02881]
* BALH_3471: LSU ribosomal protein L19P [K02884]
* rplT (BALH_4157): LSU ribosomal protein L20P [K02887]
* rplU (BALH_4027): LSU ribosomal protein L21P [K02888]
* rplV (BALH_0113): LSU ribosomal protein L22P [K02890]
* rplW (BALH_0110): LSU ribosomal protein L23P [K02892]
* rplX (BALH_0119): LSU ribosomal protein L24P [K02895]
* rpmA (BALH_4025): LSU ribosomal protein L27P [K02899]
* BALH_3489: LSU ribosomal protein L28P [K02902]
* rpmC (BALH_0116): LSU ribosomal protein L29P [K02904]
* rpmD (BALH_0126): LSU ribosomal protein L30P [K02907]
* rpmI (BALH_4158): LSU ribosomal protein L35P [K02916]

Name of this pathway: Ribosome - Bacillus thuringiensis Al Hakam
KEGG pathway btl03010
Class: Genetic Information Processing > Translation
